Path2Models BMID000000142776: Glycerolipid metabolism
Organism: Taylorella equigenitalis ATCC 35865
4 reactions and 5 genes.
The model assigns no subsystems; reactions are grouped by the KEGG pathway of their KEGG reaction, so a group may be only a fragment of its pathway. Arrows are two-way because the pipeline did not curate directions.

- a 1,2-diacylglycerol-3-phosphate + CoA ⇌ 1-acyl-sn-glycerol 3-phosphate + acyl-CoA in the intracellular. acyl-CoA:1-acyl-sn-glycerol-3-phosphate 2-O-acyltransferase (EC 2.3.1.51), encoded by KUI_1313 or KUI_1403.
- CoA + 1-acyl-sn-glycerol 3-phosphate ⇌ acyl-CoA + sn-glycerol 3-phosphate(2-) in the intracellular. acyl-CoA:sn-glycerol-3-phosphate 1-O-acyltransferase (EC 2.3.1.15), encoded by KUI_0496 or KUI_0945.
- H(+) + a 1,2-diacylglycerol-3-phosphate + ADP ⇌ ATP + 1,2-diacyl-sn-glycerol in the intracellular. ATP:1,2-diacylglycerol 3-phosphotransferase (EC 2.7.1.107), encoded by KUI_0374.
- 1,2-diacyl-sn-glycerol + phosphate ⇌ a 1,2-diacylglycerol-3-phosphate + H2O in the intracellular. 1,2-diacyl-sn-glycerol 3-phosphate phosphohydrolase (EC 3.1.3.4, 3.1.3.81), encoded by KUI_0374.

Genes: KUI_1313, KUI_1403, KUI_0496, KUI_0945, KUI_0374